Erysipelothrix_rhusiopathiae_SY1027_SEED_model (LuisSoares/MMinte): Glutathione metabolism
Organism: Erysipelothrix rhusiopathiae SY1027
3 reactions and 9 genes.
The model file names no subsystems; reactions are grouped by the subsystem or pathway that their identifiers have in BiGG, VMH, KEGG or MetaCyc, so a group may be only a fragment of its pathway.

1. L cysteinylglycine dipeptidase, EC 3.4.11.1, 3.4.11.2, 3.4.11.23
   H2O + Cys-Gly <=> Glycine + L-Cysteine  (cytosol_0)
   Genes: (fig|1313290.3.peg.1654 or RefSeq.1313290.3.CP005079.CDS.1592275.1593027.rev or RefSeq.1313290.3.CP005079.CDS.721461.722231.rev or fig|1313290.3.peg.757) or fig|1313290.3.peg.22 or RefSeq.1313290.3.CP005079.CDS.326718.327629.fwd

2. glutathione gamma glutamylaminopeptidase, EC 2.3.2.2, 3.4.19.13
   Cys-Gly + L-Glutamate => H2O + GSH  (cytosol_0)
   Genes: unknown gene

3. Thiosulfate:thiol sulfurtransferase, EC 2.8.1.3
   2 GSH + H2S2O3 <=> H+ + Sulfite + Oxidized glutathione + H2S  (cytosol_0)
   Genes: RefSeq.1313290.3.CP005079.CDS.98979.99401.fwd or RefSeq.1313290.3.CP005079.CDS.98252.98986.fwd or RefSeq.1313290.3.CP005079.CDS.87343.88554.fwd